One subsystem of Gut microbiome atlas model msp_0164, a genome-scale metabolic model of [Ruminococcus] sp. 2789STDY5608794 & sp. 2789STDY5834890 / Firmicutes bacterium CAG:56 (metagenomic species pangenome msp_0164): 4 reactions.
The model file names no subsystems; reactions are grouped by the subsystem or pathway that their identifiers have in BiGG, VMH, KEGG or MetaCyc, so a group may be only a fragment of its pathway.

reaction | equation | compartment | EC | gene rule | PMID
N-Isopropylammelide isopropylaminohydrolase | Cyanuric acid + 2-Propanamine -> H2O + H+ + N-Isopropylammelide | cytosol | 3.5.99.4 | - | -
4-(Ethylamino)-2-hydroxy-6-(isopropylamino)-1,3,5-triazine | Ethylamine + N-Isopropylammelide -> H2O + H+ + Hydroxyatrazine | cytosol | 3.5.99.3 | - | -
N-isopropylammelide isopropylaminohydrolase | NH3 + Cyanuric acid -> H2O + H+ + Ammelide | cytosol | 3.5.99.4 | - | -
4-(ethylamino)-2-hydroxy-6-(isopropylamino)-1,3,5-triazine | H2O + 2-Chloro-4-hydroxy-6-amino-1,3,5-triazine <-> H+ + Cl- + Ammelide | cytosol | 3.5.99.3 | - | -

Subsystem: Atrazine degradation